# Valine, leucine and isoleucine biosynthesis - Listeria monocytogenes 08-5578 (serotype 1/2a)
KEGG pathway lmn00290
Organism: Listeria monocytogenes 08-5578 (serotype 1/2a) (Prokaryotes > Bacteria > Bacilli > Listeria)
Derived from the reference map by orthology, which does not show that the pathway is active here.
Class: Metabolism > Amino acid metabolism

[Valine/isoleucine biosynthesis, pyruvate => valine / 2-oxobutanoate => isoleucine (module M00019, complete in this genome)]
(1) Pyruvate => (S)-2-Acetolactate. (S)-2-Acetolactate + CO2 <=> 2 Pyruvate (R00226, EC 2.2.1.6). Catalysed by acetolactate synthase I/II/III large subunit: ilvB (LM5578_2185), alsS (LM5578_2208); acetolactate synthase I/III small subunit: ilvN (LM5578_2186).
(2) (S)-2-Acetolactate <=> 3-Hydroxy-3-methyl-2-oxobutanoic acid (R05071, EC 1.1.1.86). Catalysed by ketol-acid reductoisomerase: ilvC (LM5578_2188).
(3) 3-Hydroxy-3-methyl-2-oxobutanoic acid <=> (R)-2,3-Dihydroxy-3-methylbutanoate. (R)-2,3-Dihydroxy-3-methylbutanoate + NADP+ <=> 3-Hydroxy-3-methyl-2-oxobutanoic acid + NADPH + H+ (R04440, EC 1.1.1.86). Catalysed by ketol-acid reductoisomerase: ilvC.
Alternative to steps 2-3: (S)-2-Acetolactate => (R)-2,3-Dihydroxy-3-methylbutanoate. (R)-2,3-Dihydroxy-3-methylbutanoate + NADP+ <=> (S)-2-Acetolactate + NADPH + H+ (R04439, EC 1.1.1.86). Catalysed by ketol-acid reductoisomerase: ilvC.
(4) (R)-2,3-Dihydroxy-3-methylbutanoate => 3-Methyl-2-oxobutanoic acid. (R)-2,3-Dihydroxy-3-methylbutanoate <=> 3-Methyl-2-oxobutanoic acid + H2O (R04441, EC 4.2.1.9). Catalysed by dihydroxy-acid dehydratase: ilvD (LM5578_2184).
(5) 3-Methyl-2-oxobutanoic acid => L-Valine. L-Valine + 2-Oxoglutarate <=> 3-Methyl-2-oxobutanoic acid + L-Glutamate (R01214, EC 2.6.1.42). Catalysed by branched-chain amino acid aminotransferase: LM5578_1060.
(6) New starting compound: 2-Oxobutanoate => (S)-2-Aceto-2-hydroxybutanoate. Pyruvate + 2-Oxobutanoate <=> (S)-2-Aceto-2-hydroxybutanoate + CO2 (R08648, EC 2.2.1.6). Catalysed by acetolactate synthase I/II/III large subunit: ilvB, alsS; acetolactate synthase I/III small subunit: ilvN.
(7) (S)-2-Aceto-2-hydroxybutanoate <=> (R)-3-Hydroxy-3-methyl-2-oxopentanoate (R05069, EC 1.1.1.86). Catalysed by ketol-acid reductoisomerase: ilvC.
(8) (R)-3-Hydroxy-3-methyl-2-oxopentanoate <=> (R)-2,3-Dihydroxy-3-methylpentanoate. (R)-2,3-Dihydroxy-3-methylpentanoate + NADP+ <=> (R)-3-Hydroxy-3-methyl-2-oxopentanoate + NADPH + H+ (R05068, EC 1.1.1.86). Catalysed by ketol-acid reductoisomerase: ilvC.
(9) (R)-2,3-Dihydroxy-3-methylpentanoate => (S)-3-Methyl-2-oxopentanoic acid. (R)-2,3-Dihydroxy-3-methylpentanoate <=> (S)-3-Methyl-2-oxopentanoic acid + H2O (R05070, EC 4.2.1.9). Catalysed by dihydroxy-acid dehydratase: ilvD.
(10) (S)-3-Methyl-2-oxopentanoic acid => L-Isoleucine. L-Isoleucine + 2-Oxoglutarate <=> (S)-3-Methyl-2-oxopentanoic acid + L-Glutamate (R02199, EC 2.6.1.42). Catalysed by branched-chain amino acid aminotransferase: LM5578_1060.

[Leucine biosynthesis, 2-oxoisovalerate => 2-oxoisocaproate (module M00432, complete in this genome)]
(1) 3-Methyl-2-oxobutanoic acid + Acetyl-CoA => alpha-Isopropylmalate. alpha-Isopropylmalate + CoA <=> Acetyl-CoA + 3-Methyl-2-oxobutanoic acid + H2O (R01213, EC 2.3.3.13). Catalysed by 2-isopropylmalate synthase: leuA (LM5578_2189).
(2) alpha-Isopropylmalate <=> (2R,3S)-3-Isopropylmalate. alpha-Isopropylmalate <=> 2-Isopropylmaleate + H2O (R03968, EC 4.2.1.33). Catalysed by 3-isopropylmalate/(R)-2-methylmalate dehydratase large subunit: leuC (LM5578_2191); 3-isopropylmalate/(R)-2-methylmalate dehydratase small subunit: leuD (LM5578_2192). Then: (2R,3S)-3-Isopropylmalate <=> 2-Isopropylmaleate + H2O (R04001, EC 4.2.1.33). Catalysed by 3-isopropylmalate/(R)-2-methylmalate dehydratase large subunit: leuC; 3-isopropylmalate/(R)-2-methylmalate dehydratase small subunit: leuD.
(3) (2R,3S)-3-Isopropylmalate => 4-Methyl-2-oxopentanoate. (2R,3S)-3-Isopropylmalate + NAD+ <=> (2S)-2-Isopropyl-3-oxosuccinate + NADH + H+ (R04426, EC 1.1.1.85). Catalysed by 3-isopropylmalate dehydrogenase: leuB (LM5578_2190). Then: 4-Methyl-2-oxopentanoate + CO2 <=> (2S)-2-Isopropyl-3-oxosuccinate (R01652). Non-enzymatic.

[Isoleucine biosynthesis, pyruvate => 2-oxobutanoate (module M00535, partly present)]
(1) Pyruvate => (R)-2-Methylmalate. Reaction R07399. No gene is listed for this step.
(2) (R)-2-Methylmalate => 2-Methylmaleate. (R)-2-Methylmalate <=> 2-Methylmaleate + H2O (R03896, EC 4.2.1.35). Catalysed by 3-isopropylmalate/(R)-2-methylmalate dehydratase large subunit: leuC; 3-isopropylmalate/(R)-2-methylmalate dehydratase small subunit: leuD.
(3) 2-Methylmaleate => D-erythro-3-Methylmalate. 2-Methylmaleate + H2O <=> D-erythro-3-Methylmalate (R03898, EC 4.2.1.35). Catalysed by 3-isopropylmalate/(R)-2-methylmalate dehydratase large subunit: leuC; 3-isopropylmalate/(R)-2-methylmalate dehydratase small subunit: leuD.
(4) D-erythro-3-Methylmalate => 2-Oxobutanoate. 2-Oxobutanoate + CO2 + NADH + H+ <=> D-erythro-3-Methylmalate + NAD+ (R00994, EC 1.1.1.85). Catalysed by 3-isopropylmalate dehydrogenase: leuB.

[Further reactions]
L-Threonine => 2-Oxobutanoate. L-Threonine <=> 2-Oxobutanoate + Ammonia (R00996, EC 4.3.1.19). Catalysed by threonine dehydratase: ilvA (LM5578_2193).
L-Leucine <=> 4-Methyl-2-oxopentanoate. L-Leucine + 2-Oxoglutarate <=> 4-Methyl-2-oxopentanoate + L-Glutamate (R01090, EC 2.6.1.42). Catalysed by branched-chain amino acid aminotransferase: LM5578_1060.

[Compounds on the reference map, across all species]
Pyruvate; Acetyl-CoA; 2-Oxobutanoate; L-Leucine; 3-Methyl-2-oxobutanoic acid; L-Valine; L-Threonine; 4-Methyl-2-oxopentanoate; L-Isoleucine; (S)-3-Methyl-2-oxopentanoic acid; 2-Methylmaleate; alpha-Isopropylmalate; (R)-2-Methylmalate; 2-Isopropylmaleate; 3-Hydroxy-3-methyl-2-oxobutanoic acid; (2S)-2-Isopropyl-3-oxosuccinate; (R)-2,3-Dihydroxy-3-methylbutanoate; (2R,3S)-3-Isopropylmalate; (S)-2-Aceto-2-hydroxybutanoate; (R)-2,3-Dihydroxy-3-methylpentanoate; (S)-2-Acetolactate; D-erythro-3-Methylmalate; (R)-3-Hydroxy-3-methyl-2-oxopentanoate

[Modules complete in this genome]
Valine/isoleucine biosynthesis, pyruvate => valine / 2-oxobutanoate => isoleucine (M00019)
Isoleucine biosynthesis, threonine => 2-oxobutanoate => isoleucine (M00570)
Leucine biosynthesis, 2-oxoisovalerate => 2-oxoisocaproate (M00432)

[Related pathways]
Glycine, serine and threonine metabolism; Valine, leucine and isoleucine degradation; Pyruvate metabolism
